One subsystem of 1882761.0 (lanl/friendlyNets), a genome-scale metabolic model of Bacillus sp. OK048: 17 reactions and 17 genes.
The model file names no subsystems; reactions are grouped by the subsystem or pathway that their identifiers have in BiGG, VMH, KEGG or MetaCyc, so a group may be only a fragment of its pathway.

reaction | equation | compartment | EC | gene rule | PMID
Nicotinamide ribonucleotide phosphohydrolase | Nicotinamide ribonucleotide + H2O → N-Ribosylnicotinamide + Phosphate | cytosol | 3.1.3.5 | SDN57071.1 or SDM56399.1 or SDM69526.1 | -
N-Ribosylnicotinamide:orthophosphate ribosyltransferase | Phosphate + N-Ribosylnicotinamide ⇌ H+ + Nicotinamide + Ribose 1-phosphate | cytosol | 2.4.2.1 | SDN68005.1 or SDM47666.1 or SDL90151.1 or SDN68005.1 or SDM47666.1 | -
Nicotinamide amidohydrolase | Nicotinamide + H2O → Niacin + NH3 | cytosol | 3.5.1.19, 3.5.1.4 | SDN21243.1 | -
nicotinic acid mononucleotide pyrophosphorylase | H2O + ATP + PRPP + Niacin → ADP + Phosphate + PPi + H+ + Nicotinate ribonucleotide | cytosol | 2.4.2.11, 6.3.4.21 | SDN21269.1 | -
Nicotinate D-ribonucleotide phosphohydrolase | Nicotinate ribonucleotide + H2O → Nicotinate D-ribonucleoside + Phosphate | cytosol | 3.1.3.5 | SDN57071.1 or SDM56399.1 or SDM69526.1 | -
Nicotinate D-ribonucleoside:orthophosphate ribosyltransferase | Phosphate + Nicotinate D-ribonucleoside ⇌ H+ + Niacin + Ribose 1-phosphate | cytosol | 2.4.2.1 | SDL90151.1 or SDN68005.1 or SDM47666.1 | -
Nicotinate D-ribonucleotide:diphosphate phosphoribosyltransferase | PPi + Nicotinate ribonucleotide ⇌ PRPP + Niacin | cytosol | 2.4.2.11 | SDN21269.1 | -
Nicotinate-nucleotide:pyrophosphate phosphoribosyltransferase (carboxylating) | H+ + PRPP + Quinolinate → CO2 + PPi + Nicotinate ribonucleotide | cytosol | 2.4.2.19 | SDM22568.1 | -
Nicotinamide-D-ribonucleotide amidohydrolase | H2O + Nicotinamide ribonucleotide ⇌ NH3 + Nicotinate ribonucleotide | cytosol | 3.5.1.42 | SDM00431.1 | -
ATP:nicotinamide-nucleotide adenylyltransferase | ATP + Nicotinate ribonucleotide ⇌ Deamido-NAD + PPi | cytosol | 2.7.7.1, 2.7.7.18 | SDM20701.1 | -
deamido-NAD+:ammonia ligase (AMP-forming) | ATP + NH3 + Deamido-NAD → NAD + PPi + AMP + 2 H+ | cytosol | 6.3.1.5, 6.3.5.1 | SDM73960.1 | -
L-aspartate:NAD+ oxidoreductase (deaminating) | NAD + L-Aspartate → NADH + 2 H+ + Iminoaspartate | cytosol | 1.4.1.21 | SDN73681.1 | -
glycerone phosphate:iminosuccinate alkyltransferase (cyclizing) | Iminoaspartate + Glycerone-phosphate → Quinolinate + 2 H2O + Phosphate | cytosol | 2.5.1.72 | SDM22537.1 | -
ATP:nicotinamide-nucleotide adenylyltransferase | ATP + Nicotinamide ribonucleotide → NAD + PPi | cytosol | 2.7.7.1, 2.7.7.18 | SDM20701.1 | -
L-aspartate:NADP+ oxidoreductase (deaminating) | NADP + L-Aspartate → NADPH + 2 H+ + Iminoaspartate | cytosol | 1.4.1.21 | SDN73681.1 | -
ATP:NAD+ 2'-phosphotransferase | ATP + NAD → NADP + ADP + H+ | cytosol | 2.7.1.23 | SDN14968.1 or SDM26910.1 | -
L-aspartate:oxygen oxidoreductase | O2 + L-Aspartate → H2O2 + H+ + Iminoaspartate | cytosol | 1.4.3.16 | SDM22593.1 | -

Subsystem: Nicotinate and nicotinamide metabolism